Lactobacillus_reuteri_MM4_1A_ (opencobra/cobratoolbox): Fructose and mannose metabolism
Organism: Limosilactobacillus reuteri MM4-1A
6 reactions and 8 genes.

reaction | equation | compartment | EC | gene rule | PMID
D-Fructose 1-phosphate D-glyceraldehyde-3-phosphate-lyase | D-Fructose 1-phosphate <-> D-Glyceraldehyde + Dihydroxyacetone phosphate | cytosol | 4.1.2.13 | 548485.3.peg.1422 | -
phosphomannomutase | D-Mannose 1-phosphate <-> D-Mannose 6-phosphate | cytosol | 5.4.2.8 | 548485.3.peg.1655 | -
mannose-6-phosphate isomerase | D-Mannose 6-phosphate <-> D-Fructose 6-phosphate | cytosol | 5.3.1.8 | 548485.3.peg.687 and 548485.3.peg.689 | -
D-Fructose-6-phosphate D-erythrose-4-phosphate-lyase | phosphate + D-Fructose 6-phosphate -> H2O + Acetyl phosphate + D-Erythrose 4-phosphate | cytosol | - | 548485.3.peg.153 | -
D-sorbitol dehydrogenase (D-fructose producing) | NAD+ + D-glucitol -> H+ + NADH + D-Fructose | cytosol | 1.1.1.14, 1.1.1.15 | 548485.3.peg.429 | -
hexokinase (D-fructose:ATP) | ATP + D-Fructose -> H+ + ADP + D-Fructose 6-phosphate | cytosol | 2.7.1.1, 2.7.1.4 | 548485.3.peg.1250 and 548485.3.peg.1251 | -